A KEGG organism pathway
Organism: Sphingomonas sp. NIBR02145 (Prokaryotes > Bacteria > Alphaproteobacteria > Sphingomonas)
Genes are placed on KEGG's reference pathway by orthology. The organism may not use every step.
Only part of this genome's gene assignments is listed here.

[Reactions]
- L-Tyrosine <=> 3-(4-Hydroxyphenyl)pyruvate. L-Tyrosine + 2-Oxoglutarate <=> 3-(4-Hydroxyphenyl)pyruvate + L-Glutamate (R00734, EC 2.6.1.1, 2.6.1.57). Catalysed by aspartate aminotransferase: O3305_06355, O3305_15580; aromatic-amino-acid transaminase: O3305_10210.

The pathway described above: Novobiocin biosynthesis - Sphingomonas sp. NIBR02145
KEGG pathway spnb00401
Class: Metabolism > Biosynthesis of other secondary metabolites
